One subsystem of AGORA2 Lactococcus garvieae 21881, a genome-scale metabolic model of Lactococcus garvieae 21881, version 2.01: 165 reactions and 48 genes (part 2 of 2).
Reactions are grouped by the subsystem they have in other AGORA2 strains.

80. isopentadecanoyl-phosphatidate cytidylyltransferase, EC 2.7.7.41
   CTP + H+ + 1,2-diisopentadecanoyl-sn-glycerol 3-phosphate (13-methyl-tetradecanoyl, iso-C15) -> CDP-1,2-diisopentadecanoylglycerol (13-methyl-tetradecanoyl, iso-C15) + Diphosphate  (cytoplasm)
   Genes: LG21881_RS0101700 or WP_019291563.1

81. isopentadecanoyl-CDPdiacylglycerolsn-glycerol-3-phosphate 3-phosphatidyltransferase, EC 2.7.8.5
   CDP-1,2-diisopentadecanoylglycerol (13-methyl-tetradecanoyl, iso-C15) + Glycerol 3-phosphate -> CMP + H+ + Phosphatidylglycerophosphate (13-methyltetradecanoyl, iso-C15)  (cytoplasm)
   Genes: LG21881_RS0106760 or WP_019292204.1

82. isohexadecanoyl-glycerol-3-phosphate O-acyltransferase, EC 2.3.1.15
   Glycerol 3-phosphate + H+ + fa6coa,Iso-C16:0 CoA Isohexadecanoyl-CoA -> 1-isohexadecanoyl-sn-glycerol 3-phosphate (14-methyl-pentadecanoyl, iso-C16) + CoA  (cytoplasm)
   Genes: WP_019292486.1 or (LG21881_RS0105810 and LG21881_RS0108625)

83. isohexadecanoyl-1-acylglycerol-3-phosphate O-acyltransferase, EC 2.3.1.51
   1-isohexadecanoyl-sn-glycerol 3-phosphate (14-methyl-pentadecanoyl, iso-C16) + fa6coa,Iso-C16:0 CoA Isohexadecanoyl-CoA -> CoA + H+ + 1,2-diisohexadecanoyl-sn-glycerol 3-phosphate (14-methyl-pentadecanoyl, iso-C16)  (cytoplasm)
   Genes: I6G86_RS01520 [WP_019291927.1] or LG21881_RS0104370

84. isohexadecanoyl-phosphatidate cytidylyltransferase, EC 2.7.7.41
   CTP + H+ + 1,2-diisohexadecanoyl-sn-glycerol 3-phosphate (14-methyl-pentadecanoyl, iso-C16) -> CDP-1,2-diisohexadecanoylglycerol (14-methyl-pentadecanoyl, iso-C16) + Diphosphate  (cytoplasm)
   Genes: LG21881_RS0101700 or WP_019291563.1

85. isohexadecanoyl-CDPdiacylglycerolsn-glycerol-3-phosphate 3-phosphatidyltransferase, EC 2.7.8.5
   CDP-1,2-diisohexadecanoylglycerol (14-methyl-pentadecanoyl, iso-C16) + Glycerol 3-phosphate -> CMP + H+ + Phosphatidylglycerophosphate (14-methylpentadecanoyl, iso-C16)  (cytoplasm)
   Genes: LG21881_RS0106760 or WP_019292204.1

86. isoheptadecanoyl-glycerol-3-phosphate O-acyltransferase, EC 2.3.1.15
   Glycerol 3-phosphate + fa11coa, Iso-C17:0 CoA Isoheptadecanoyl-CoA -> 1-isoheptadecanoyl-sn-glycerol 3-phosphate (15-methyl-hexadecanoyl, iso-C17) + CoA  (cytoplasm)
   Genes: WP_019292486.1 or (LG21881_RS0108625 and LG21881_RS0105810)

87. isoheptadecanoyl-1-acylglycerol-3-phosphate O-acyltransferase, EC 2.3.1.51
   1-isoheptadecanoyl-sn-glycerol 3-phosphate (15-methyl-hexadecanoyl, iso-C17) + fa11coa, Iso-C17:0 CoA Isoheptadecanoyl-CoA -> CoA + 1,2-diisoheptadecanoyl-sn-glycerol 3-phosphate (15-methyl-hexadecanoyl, iso-C17)  (cytoplasm)
   Genes: LG21881_RS0104370 or I6G86_RS01520 [WP_019291927.1]

88. isoheptadecanoyl-phosphatidate cytidylyltransferase, EC 2.7.7.41
   CTP + H+ + 1,2-diisoheptadecanoyl-sn-glycerol 3-phosphate (15-methyl-hexadecanoyl, iso-C17) -> CDP-1,2-diisoheptadecanoylglycerol (15-methyl-hexadecanoyl, iso-C17) + Diphosphate  (cytoplasm)
   Genes: LG21881_RS0101700 or WP_019291563.1

89. isoheptadecanoyl-CDPdiacylglycerolsn-glycerol-3-phosphate 3-phosphatidyltransferase, EC 2.7.8.5
   CDP-1,2-diisoheptadecanoylglycerol (15-methyl-hexadecanoyl, iso-C17) + Glycerol 3-phosphate -> CMP + H+ + Phosphatidylglycerophosphate (15-methyl-hexadecanoyl, iso-C17)  (cytoplasm)
   Genes: LG21881_RS0106760 or WP_019292204.1

90. isoheptadecanoyl-Phosphatidylglycerophosphate phosphohydrolase, EC 3.1.3.27
   H2O + Phosphatidylglycerophosphate (15-methyl-hexadecanoyl, iso-C17) -> Phosphatidylglycerol (15-methyl-hexadecanoyl, iso-C17) + phosphate  (cytoplasm)

91. isoheptadecanoyl-CDPdiacylglycerol-serine O-phosphatidyltransferase, EC 2.7.8.8
   CDP-1,2-diisoheptadecanoylglycerol (15-methyl-hexadecanoyl, iso-C17) + L-serine -> CMP + H+ + Phosphatidylserine (15-methyl-hexadecanoyl, iso-C17)  (cytoplasm)

92. isoheptadecanoyl-phosphatidylserine decarboxylase, EC 4.1.1.65
   H+ + Phosphatidylserine (15-methyl-hexadecanoyl, iso-C17) -> CO2 + Phosphatidylethanolamine (15-methyl-hexadecanoyl, iso-C17)  (cytoplasm)

93. glycerol-3-phosphate cytidylyltransferase, EC 2.7.7.39
   CTP + Glycerol 3-phosphate + H+ -> CDPglycerol + Diphosphate  (cytoplasm)
   Genes: WP_029346251.1 or LG21881_RS0110265

94. Glycerol-3-Phosphate Dehydrogenase (NAD), EC 1.1.1.94
   Glycerol 3-phosphate + NAD+ <-> Dihydroxyacetone phosphate + H+ + NADH  (cytoplasm)
   Genes: LG21881_RS0102435 or LG21881_RS0102435

95. Alkaline Phosphatase, EC 3.1.3.1
   Dihydroxyacetone phosphate + H2O -> glycerone + phosphate  (cytoplasm)
   Genes: WP_019292702.1

96. glycerol-3-phosphate dehydrogenase (NADP), EC 1.1.1.94
   Glycerol 3-phosphate + NADP+ -> Dihydroxyacetone phosphate + H+ + NADPH  (cytoplasm)
   Genes: LG21881_RS0102435 or LG21881_RS0102435

97. glycerol-3-phosphate dehydrogenase (ubiquinone-8), EC 1.1.99.5
   Glycerol 3-phosphate + Ubiquinone-8 -> Dihydroxyacetone phosphate + Ubiquinol-8  (cytoplasm)
   Genes: WP_019291642.1

98. glycerol-3-phosphate dehydrogenase (menaquinone-8), EC 1.1.99.5
   Glycerol 3-phosphate + Menaquinone 8 -> Dihydroxyacetone phosphate + Menaquinol 8  (cytoplasm)
   Genes: LG21881_RS0108945

99. glycerol-3-phosphate dehydrogenase (demethylmenaquinone-8), EC 1.1.99.5
   2-Demethylmenaquinone 8 + Glycerol 3-phosphate -> 2-Demethylmenaquinol 8 + Dihydroxyacetone phosphate  (cytoplasm)
   Genes: LG21881_RS0108945

100. glycerol 3 phosphate dehydrogenase FAD, EC 1.1.5.3
   FAD + Glycerol 3-phosphate -> Dihydroxyacetone phosphate + FADH2  (cytoplasm)
   Genes: LG21881_RS0108945 or WP_019291642.1

101. glycerol 3 phosphate oxidase, EC 1.1.3.21
   Glycerol 3-phosphate + O2 -> Dihydroxyacetone phosphate + Hydrogen peroxide  (cytoplasm)
   Genes: WP_019292544.1

102. Glycerophosphodiester glycerophosphohydrolase
   Glycerophosphodiester + H2O <-> Glycerol 3-phosphate + H+ + alcohol  (cytoplasm)
   Genes: WP_019292150.1

103. Phosphatidylserine syntase (n-C18:0), EC 2.7.8.8
   CDP-1,2-dioctadecanoylglycerol + L-serine -> CMP + H+ + phosphatidylserine (dioctadecanoyl, n-C18:0)  (cytoplasm)

104. Phosphatidylserine decarboxylase (n-C18:0), EC 4.1.1.65
   H+ + phosphatidylserine (dioctadecanoyl, n-C18:0) -> CO2 + phosphatidylethanolamine (dioctadecanoyl, n-C18:0)  (cytoplasm)

105. N-Acyl-L-amino-acid amidohydrolase
   N-Acyl-L-amino acid + H2O <-> R total + H+ + L-2-Amino acid  (cytoplasm)
   Genes: WP_019292517.1

106. apolipoprotein N acyl transferase, EC 2.3.1.-
   Acetyl-CoA + H2O + 2,3,4,5-Tetrahydrodipicolinate <-> N Acetyl L 2 amino 6 oxopimelate + CoA  (cytoplasm)
   Genes: 998087.5.2036.peg

107. CTP:D-fructose-6-phosphate 1-phosphotransferase
   CTP + D-Fructose 6-phosphate <-> CDP + D-Fructose 1,6-bisphosphate + H+  (cytoplasm)
   Genes: LG21881_RS0108415 or LG21881_RS0102845

108. diacylglycerol kinase (n-C12:0), EC 2.7.1.107
   1,2-Diacyl-sn-glycerol (didodecanoyl, n-C12:0) + ATP -> ADP + H+ + 1,2-didodecanoyl-sn-glycerol 3-phosphate  (cytoplasm)
   Genes: WP_019292903.1 or LG21881_RS0110495 or WP_019292780.1 or WP_019292558.1

109. diacylglycerol kinase (n-C14:0), EC 2.7.1.107
   1,2-Diacyl-sn-glycerol (ditetradecanoyl, n-C14:0) + ATP -> ADP + H+ + 1,2-ditetradecanoyl-sn-glycerol 3-phosphate  (cytoplasm)
   Genes: WP_019292780.1 or LG21881_RS0110495 or WP_019292558.1 or WP_019292903.1

110. diacylglycerol kinase (n-C14:1), EC 2.7.1.107
   1,2-Diacyl-sn-glycerol (ditetradec-7-enoyl, n-C14:1) + ATP -> ADP + H+ + 1,2-ditetradec-7-enoyl-sn-glycerol 3-phosphate  (cytoplasm)
   Genes: WP_019292558.1 or LG21881_RS0110495 or WP_019292780.1 or WP_019292903.1

111. diacylglycerol kinase (n-C16:0), EC 2.7.1.107
   1,2-Diacyl-sn-glycerol (dihexadecanoyl, n-C16:0) + ATP -> ADP + H+ + 1,2-dihexadecanoyl-sn-glycerol 3-phosphate  (cytoplasm)
   Genes: WP_019292903.1 or WP_019292558.1 or WP_019292780.1 or LG21881_RS0110495

112. diacylglycerol kinase (n-C16:1), EC 2.7.1.107
   1,2-Diacyl-sn-glycerol (dihexadec-9-enoyl, n-C16:1) + ATP -> ADP + H+ + 1,2-dihexadec-9-enoyl-sn-glycerol 3-phosphate  (cytoplasm)
   Genes: LG21881_RS0110495 or WP_019292780.1 or WP_019292558.1 or WP_019292903.1

113. diacylglycerol kinase (n-C18:0), EC 2.7.1.107
   1,2-Diacyl-sn-glycerol (dioctadecanoyl, n-C18:0) + ATP -> ADP + H+ + 1,2-dioctadecanoyl-sn-glycerol 3-phosphate  (cytoplasm)
   Genes: WP_019292903.1 or WP_019292558.1 or LG21881_RS0110495 or WP_019292780.1

114. diacylglycerol kinase (n-C18:1), EC 2.7.1.107
   1,2-Diacyl-sn-glycerol (dioctadec-11-enoyl, n-C18:1) + ATP -> ADP + H+ + 1,2-dioctadec-11-enoyl-sn-glycerol 3-phosphate  (cytoplasm)
   Genes: WP_019292903.1 or LG21881_RS0110495 or WP_019292780.1 or WP_019292558.1

115. Ethanolamine-Phosphate Cytidylyltransferase, EC 2.7.7.14
   (2-Aminoethyl)phosphonate + CTP + H+ -> CMP-2-aminoethylphosphonate + Diphosphate  (cytoplasm)
   Genes: LG21881_RS0109040 or LG21881_RS0101470

116. Glycerol 1,2-cyclic phosphate 2-glycerophosphohydrolase
   Glycerol 1,2-cyclic phosphate + H2O <-> DL-Glyceryl 1-phosphate  (cytoplasm)
   Genes: WP_019292150.1

117. Glycerophosphodiester Phosphodiesterase (Glycerophosphocholine), EC 3.1.4.2, 3.1.4.46
   sn-Glycero-3-phosphocholine + H2O -> Choline + Glycerol 3-phosphate + H+  (cytoplasm)
   Genes: LG21881_RS0106135 or LG21881_RS0107715 or WP_019292371.1 or WP_019292150.1

118. Choline dehydrogenase (NADP)
   Choline + NADP+ <-> betaine aldehyde + H+ + NADPH  (cytoplasm)
   Genes: LG21881_RS0104475 or WP_034999378.1 or WP_029346059.1

119. Choline Kinase, EC 2.7.1.32
   ATP + Choline -> ADP + choline phosphate(1-) + H+  (cytoplasm)
   Genes: WP_019291344.1 or LG21881_RS0100170

120. anteisoheptadecanoyl-Diacylglycerol kinase, EC 2.7.1.107
   1,2-Dianteisoheptadecanoyl-sn-glycerol + ATP -> ADP + H+ + 1,2-dianteisoheptadecanoyl-sn-glycerol 3-phosphate (14-methyl-hexadecanoyl, anteiso-C17)  (cytoplasm)
   Genes: WP_019292558.1 or WP_019292780.1 or LG21881_RS0110495 or WP_019292903.1

121. anteisopentadecanoyl-Diacylglycerol kinase, EC 2.7.1.107
   1,2-Dianteisopentadecanoyl-sn-glycerol + ATP -> ADP + H+ + 1,2-dianteisopentadecanoyl-sn-glycerol 3-phosphate (12-methyl-tetradecanoyl, anteiso-C15)  (cytoplasm)
   Genes: WP_019292903.1 or LG21881_RS0110495 or WP_019292780.1 or WP_019292558.1

122. isoheptadecanoyl-Diacylglycerol kinase, EC 2.7.1.107
   1,2-Diisoheptadecanoyl-sn-glycerol + ATP -> ADP + H+ + 1,2-diisoheptadecanoyl-sn-glycerol 3-phosphate (15-methyl-hexadecanoyl, iso-C17)  (cytoplasm)
   Genes: WP_019292903.1 or WP_019292558.1 or LG21881_RS0110495 or WP_019292780.1

123. isohexadecanoyl-Diacylglycerol kinase, EC 2.7.1.107
   1,2-Diisohexadecanoyl-sn-glycerol + ATP -> ADP + H+ + 1,2-diisohexadecanoyl-sn-glycerol 3-phosphate (14-methyl-pentadecanoyl, iso-C16)  (cytoplasm)
   Genes: WP_019292903.1 or WP_019292558.1 or WP_019292780.1 or LG21881_RS0110495

124. isopentadecanoyl-Diacylglycerol kinase, EC 2.7.1.107
   1,2-Diisopentadecanoyl-sn-glycerol + ATP -> ADP + H+ + 1,2-diisopentadecanoyl-sn-glycerol 3-phosphate (13-methyl-tetradecanoyl, iso-C15)  (cytoplasm)
   Genes: WP_019292903.1 or WP_019292558.1 or LG21881_RS0110495 or WP_019292780.1

125. isotetradecanoyl-Diacylglycerol kinase, EC 2.7.1.107
   1,2-Diisotetradecanoyl-sn-glycerol + ATP -> ADP + H+ + 1,2-diisotetradecanoyl-sn-glycerol 3-phosphate (12-methyl-tridecanoyl, iso-C14)  (cytoplasm)
   Genes: WP_019292903.1 or WP_019292558.1 or WP_019292780.1 or LG21881_RS0110495

126. Lysolecithin 2,3-acylmutase
   2-Acyl-Sn-Glycero-3-Phosphocholine <-> lysophosphatidylcholine  (cytoplasm)
   Genes: LG21881_RS0111380 or WP_019292887.1

127. Lysophospholipase L1 (2-acylglycerophosphoethanolamine, n-C12:0), EC 3.1.1.5
   1-Acyl-sn-glycero-3-phosphoethanolamine (n-C12:0) + H2O -> laurate + sn-Glycero-3-phosphoethanolamine + H+  (cytoplasm)
   Genes: LG21881_RS0100530

128. Glycerophosphodiester phosphodiesterase (Glycerophosphoethanolamine), EC 3.1.4.46
   sn-Glycero-3-phosphoethanolamine + H2O -> Ethanolamine + Glycerol 3-phosphate + H+  (cytoplasm)
   Genes: LG21881_RS0106135 or LG21881_RS0107715 or WP_019292371.1 or WP_019292150.1

129. Lysophospholipase L1 (2-acylglycerophosphoethanolamine, n-C14:0), EC 3.1.1.5
   1-Acyl-sn-glycero-3-phosphoethanolamine (n-C14:0) + H2O -> sn-Glycero-3-phosphoethanolamine + H+ + tetradecanoate (n-C14:0)  (cytoplasm)
   Genes: LG21881_RS0100530

130. Lysophospholipase L1 (2-acylglycerophosphoethanolamine, n-C14:1), EC 3.1.1.5
   1-Acyl-sn-glycero-3-phosphoethanolamine (n-C14:1) + H2O -> sn-Glycero-3-phosphoethanolamine + H+ + tetradecenoate (n-C14:1)  (cytoplasm)
   Genes: LG21881_RS0100530

131. Lysophospholipase L1 (2-acylglycerophosphoethanolamine, n-C16:0), EC 3.1.1.5
   1-Acyl-sn-glycero-3-phosphoethanolamine (n-C16:0) + H2O -> sn-Glycero-3-phosphoethanolamine + H+ + Hexadecanoate (n-C16:0)  (cytoplasm)
   Genes: LG21881_RS0100530

132. Lysophospholipase L1 (2-acylglycerophosphoethanolamine, n-C16:1), EC 3.1.1.5
   1-Acyl-sn-glycero-3-phosphoethanolamine (n-C16:1) + H2O -> sn-Glycero-3-phosphoethanolamine + H+ + Hexadecenoate (n-C16:1)  (cytoplasm)
   Genes: LG21881_RS0100530

133. Lysophospholipase L1 (2-acylglycerophosphoethanolamine, n-C18:0), EC 3.1.1.5
   1-Acyl-sn-glycero-3-phosphoethanolamine (n-C18:0) + H2O -> sn-Glycero-3-phosphoethanolamine + H+ + octadecanoate (n-C18:0)  (cytoplasm)
   Genes: LG21881_RS0100530

134. Lysophospholipase L1 (2-acylglycerophosphoethanolamine, n-C18:1), EC 3.1.1.5
   1-Acyl-sn-glycero-3-phosphoethanolamine (n-C18:1) + H2O -> sn-Glycero-3-phosphoethanolamine + H+ + octadecenoate (n-C18:1)  (cytoplasm)
   Genes: LG21881_RS0100530

135. Lysophospholipase L1 (2-acylglycerophosphoglycerol, n-C12:0), EC 3.1.1.5
   1-Acyl-sn-glycero-3-phosphoglycerol (n-C12:0) + H2O -> laurate + Glycerophosphoglycerol + H+  (cytoplasm)
   Genes: LG21881_RS0100530

136. Glycerophosphodiester phosphodiesterase (Glycerophosphoglycerol), EC 3.1.4.46
   Glycerophosphoglycerol + H2O -> Glycerol 3-phosphate + Glycerol + H+  (cytoplasm)
   Genes: LG21881_RS0106135 or WP_019292371.1 or LG21881_RS0107715

137. Lysophospholipase L1 (2-acylglycerophosphoglycerol, n-C14:0), EC 3.1.1.5
   1-Acyl-sn-glycero-3-phosphoglycerol (n-C14:0) + H2O -> Glycerophosphoglycerol + H+ + tetradecanoate (n-C14:0)  (cytoplasm)
   Genes: LG21881_RS0100530

138. Lysophospholipase L1 (2-acylglycerophosphoglycerol, n-C14:1), EC 3.1.1.5
   1-Acyl-sn-glycero-3-phosphoglycerol (n-C14:1) + H2O -> Glycerophosphoglycerol + H+ + tetradecenoate (n-C14:1)  (cytoplasm)
   Genes: LG21881_RS0100530

139. Lysophospholipase L1 (2-acylglycerophosphoglycerol, n-C16:0), EC 3.1.1.5
   1-Acyl-sn-glycero-3-phosphoglycerol (n-C16:0) + H2O -> Glycerophosphoglycerol + H+ + Hexadecanoate (n-C16:0)  (cytoplasm)
   Genes: LG21881_RS0100530

140. Lysophospholipase L1 (2-acylglycerophosphoglycerol, n-C16:1), EC 3.1.1.5
   1-Acyl-sn-glycero-3-phosphoglycerol (n-C16:1) + H2O -> Glycerophosphoglycerol + H+ + Hexadecenoate (n-C16:1)  (cytoplasm)
   Genes: LG21881_RS0100530

141. Lysophospholipase L1 (2-acylglycerophosphoglycerol, n-C18:0), EC 3.1.1.5
   1-Acyl-sn-glycero-3-phosphoglycerol (n-C18:0) + H2O -> Glycerophosphoglycerol + H+ + octadecanoate (n-C18:0)  (cytoplasm)
   Genes: LG21881_RS0100530

142. Lysophospholipase L1 (2-acylglycerophosphoglycerol, n-C18:1), EC 3.1.1.5
   1-Acyl-sn-glycero-3-phosphoglycerol (n-C18:1) + H2O -> Glycerophosphoglycerol + H+ + octadecenoate (n-C18:1)  (cytoplasm)
   Genes: LG21881_RS0100530

143. Lysophospholipase L2 (2-acylglycerophosphotidate, n-C12:0), EC 3.1.1.5
   2-dodecanoyl-sn-glycerol 3-phosphate + H2O -> laurate + Glycerol 3-phosphate + 2 H+  (cytoplasm)
   Genes: LG21881_RS0100530

144. Lysophospholipase L2 (2-acylglycerophosphotidate, n-C14:0), EC 3.1.1.5
   2-tetradecanoyl-sn-glycerol 3-phosphate + H2O -> Glycerol 3-phosphate + 2 H+ + tetradecanoate (n-C14:0)  (cytoplasm)
   Genes: LG21881_RS0100530

145. Lysophospholipase L2 (2-acylglycerophosphotidate, n-C14:1), EC 3.1.1.5
   2-tetradec-7-enoyl-sn-glycerol 3-phosphate + H2O -> Glycerol 3-phosphate + 2 H+ + tetradecenoate (n-C14:1)  (cytoplasm)
   Genes: LG21881_RS0100530

146. Lysophospholipase L2 (2-acylglycerophosphotidate, n-C16:0), EC 3.1.1.5
   2-hexadecanoyl-sn-glycerol 3-phosphate + H2O -> Glycerol 3-phosphate + 2 H+ + Hexadecanoate (n-C16:0)  (cytoplasm)
   Genes: LG21881_RS0100530

147. Lysophospholipase L2 (2-acylglycerophosphotidate, n-C16:1), EC 3.1.1.5
   2-hexadec-9-enoyl-sn-glycerol 3-phosphate + H2O -> Glycerol 3-phosphate + 2 H+ + Hexadecenoate (n-C16:1)  (cytoplasm)
   Genes: LG21881_RS0100530

148. Lysophospholipase L2 (2-acylglycerophosphotidate, n-C18:0), EC 3.1.1.5
   2-octadecanoyl-sn-glycerol 3-phosphate + H2O -> Glycerol 3-phosphate + 2 H+ + octadecanoate (n-C18:0)  (cytoplasm)
   Genes: LG21881_RS0100530

149. Lysophospholipase L2 (2-acylglycerophosphotidate, n-C18:1), EC 3.1.1.5
   2-octadec-11-enoyl-sn-glycerol 3-phosphate + H2O -> Glycerol 3-phosphate + 2 H+ + octadecenoate (n-C18:1)  (cytoplasm)
   Genes: LG21881_RS0100530

150. Lysophospholipase L2 (2-acylglycerophosphoethanolamine, n-C12:0), EC 3.1.1.5
   2-Acyl-sn-glycero-3-phosphoethanolamine (n-C12:0) + H2O -> laurate + sn-Glycero-3-phosphoethanolamine + H+  (cytoplasm)
   Genes: LG21881_RS0100530

151. Lysophospholipase L2 (2-acylglycerophosphoethanolamine, n-C14:0), EC 3.1.1.5
   2-Acyl-sn-glycero-3-phosphoethanolamine (n-C14:0) + H2O -> sn-Glycero-3-phosphoethanolamine + H+ + tetradecanoate (n-C14:0)  (cytoplasm)
   Genes: LG21881_RS0100530

152. Lysophospholipase L2 (2-acylglycerophosphoethanolamine, n-C14:1), EC 3.1.1.5
   2-Acyl-sn-glycero-3-phosphoethanolamine (n-C14:1) + H2O -> sn-Glycero-3-phosphoethanolamine + H+ + tetradecenoate (n-C14:1)  (cytoplasm)
   Genes: LG21881_RS0100530

153. Lysophospholipase L2 (2-acylglycerophosphoethanolamine, n-C16:0), EC 3.1.1.5
   2-Acyl-sn-glycero-3-phosphoethanolamine (n-C16:0) + H2O -> sn-Glycero-3-phosphoethanolamine + H+ + Hexadecanoate (n-C16:0)  (cytoplasm)
   Genes: LG21881_RS0100530

154. Lysophospholipase L2 (2-acylglycerophosphoethanolamine, n-C16:1), EC 3.1.1.5
   2-Acyl-sn-glycero-3-phosphoethanolamine (n-C16:1) + H2O -> sn-Glycero-3-phosphoethanolamine + H+ + Hexadecenoate (n-C16:1)  (cytoplasm)
   Genes: LG21881_RS0100530

155. Lysophospholipase L2 (2-acylglycerophosphoethanolamine, n-C18:0), EC 3.1.1.5
   2-Acyl-sn-glycero-3-phosphoethanolamine (n-C18:0) + H2O -> sn-Glycero-3-phosphoethanolamine + H+ + octadecanoate (n-C18:0)  (cytoplasm)
   Genes: LG21881_RS0100530

156. Lysophospholipase L2 (2-acylglycerophosphoethanolamine, n-C18:1), EC 3.1.1.5
   2-Acyl-sn-glycero-3-phosphoethanolamine (n-C18:1) + H2O -> sn-Glycero-3-phosphoethanolamine + H+ + octadecenoate (n-C18:1)  (cytoplasm)
   Genes: LG21881_RS0100530

157. Lysophospholipase L2 (2-acylglycerophosphoglycerol, n-C12:0), EC 3.1.1.5
   2-Acyl-sn-glycero-3-phosphoglycerol (n-C12:0) + H2O -> laurate + Glycerophosphoglycerol + H+  (cytoplasm)
   Genes: LG21881_RS0100530

158. Lysophospholipase L2 (2-acylglycerophosphoglycerol, n-C14:0), EC 3.1.1.5
   2-Acyl-sn-glycero-3-phosphoglycerol (n-C14:0) + H2O -> Glycerophosphoglycerol + H+ + tetradecanoate (n-C14:0)  (cytoplasm)
   Genes: LG21881_RS0100530

159. Lysophospholipase L2 (2-acylglycerophosphoglycerol, n-C14:1), EC 3.1.1.5
   2-Acyl-sn-glycero-3-phosphoglycerol (n-C14:1) + H2O -> Glycerophosphoglycerol + H+ + tetradecenoate (n-C14:1)  (cytoplasm)
   Genes: LG21881_RS0100530

160. Lysophospholipase L2 (2-acylglycerophosphoglycerol, n-C16:0), EC 3.1.1.5
   2-Acyl-sn-glycero-3-phosphoglycerol (n-C16:0) + H2O -> Glycerophosphoglycerol + H+ + Hexadecanoate (n-C16:0)  (cytoplasm)
   Genes: LG21881_RS0100530

161. Lysophospholipase L2 (2-acylglycerophosphoglycerol, n-C16:1), EC 3.1.1.5
   2-Acyl-sn-glycero-3-phosphoglycerol (n-C16:1) + H2O -> Glycerophosphoglycerol + H+ + Hexadecenoate (n-C16:1)  (cytoplasm)
   Genes: LG21881_RS0100530

162. Lysophospholipase L2 (2-acylglycerophosphoglycerol, n-C18:0), EC 3.1.1.5
   2-Acyl-sn-glycero-3-phosphoglycerol (n-C18:0) + H2O -> Glycerophosphoglycerol + H+ + octadecanoate (n-C18:0)  (cytoplasm)
   Genes: LG21881_RS0100530

163. Lysophospholipase L2 (2-acylglycerophosphoglycerol, n-C18:1), EC 3.1.1.5
   2-Acyl-sn-glycero-3-phosphoglycerol (n-C18:1) + H2O -> Glycerophosphoglycerol + H+ + octadecenoate (n-C18:1)  (cytoplasm)
   Genes: LG21881_RS0100530

164. Phosphoethanolamine Cytidyltransferase, EC 2.7.7.14
   CTP + O-phosphonatoethanaminium(1-) + H+ -> CDP-ethanolamine(1-) + Diphosphate  (cytoplasm)
   Genes: LG21881_RS0101470 or LG21881_RS0109040

165. Alkyl Acylglycerol Phosphoethanolamine Transferase
   1-alkyl 2-acylglycerol + CDP-ethanolamine(1-) + H+ -> 1-alkyl 2-acylglycerol 3-phosphoethanolamine + CMP + H2O  (cytoplasm)
   Genes: LG21881_RS0105010 or WP_017369022.1

Subsystem: Glycerophospholipid metabolism